Cardiolipin Biosynthesis CL(i-13:0/i-21:0/i-17:0/a-17:0) (SMP0060040, PW060986)

Organism: Homo sapiens
Category: Disease

Reactions
1. NADH + Dihydroxyacetone phosphate + Hydrogen Ion => NAD + Glycerol 3-phosphate; catalysed by Glycerol-3-phosphate dehydrogenase [NAD(+)], cytoplasmic (GPD1)
2. Isotridecanoyl-CoA + Glycerol 3-phosphate => Coenzyme A + LPA(i-13:0/0:0); catalysed by Glycerol-3-phosphate acyltransferase 1, mitochondrial (GPAM)
3. LPA(i-13:0/0:0) + Isoheneicosanoyl-CoA => Coenzyme A + PA(i-13:0/i-21:0); catalysed by 1-acyl-sn-glycerol-3-phosphate acyltransferase epsilon (AGPAT5)
4. Cytidine triphosphate + PA(i-13:0/i-21:0) => CDP-DG(i-13:0/i-21:0) + Pyrophosphate; catalysed by Phosphatidate cytidylyltransferase 2 (CDS2); EC 2.7.7.41
5. CDP-DG(i-13:0/i-21:0) + Glycerol 3-phosphate => Cytidine monophosphate + PGP(i-13:0/i-21:0); catalysed by CDP-diacylglycerol--glycerol-3-phosphate 3-phosphatidyltransferase, mitochondrial (PGS1); EC 2.7.8.5
6. PGP(i-13:0/i-21:0) + Water => PG(i-13:0/i-21:0) + Phosphate; catalysed by Phosphatidylglycerophosphatase and protein-tyrosine phosphatase 1 (PTPMT1)
7. PG(i-13:0/i-21:0) + CDP-DG(i-17:0/a-17:0) => Cytidine monophosphate + CL(i-13:0/i-21:0/i-17:0/a-17:0); catalysed by Cardiolipin synthase (CRLS1)

Linked pathways
Glycolysis via Dihydroxyacetone phosphate

Proteins
Phosphatidate cytidylyltransferase 2 (CDS2, O95674); Cardiolipin synthase (CRLS1, Q9UJA2); CDP-diacylglycerol--glycerol-3-phosphate 3-phosphatidyltransferase, mitochondrial (PGS1, Q32NB8); Glycerol-3-phosphate acyltransferase 1, mitochondrial (GPAM, Q9HCL2); Glycerol-3-phosphate dehydrogenase [NAD(+)], cytoplasmic (GPD1, P21695); Phosphatidylglycerophosphatase and protein-tyrosine phosphatase 1 (PTPMT1, Q8WUK0); 1-acyl-sn-glycerol-3-phosphate acyltransferase epsilon (AGPAT5, Q9NUQ2)

Metabolites
CDP-DG(i-13:0/i-21:0); CDP-DG(i-17:0/a-17:0); CL(i-13:0/i-21:0/i-17:0/a-17:0); Coenzyme A; Cytidine monophosphate; Cytidine triphosphate; Dihydroxyacetone phosphate; Glycerol 3-phosphate; Hydrogen Ion; Isoheneicosanoyl-CoA; Isotridecanoyl-CoA; LPA(i-13:0/0:0); NAD; NADH; PA(i-13:0/i-21:0); PG(i-13:0/i-21:0); PGP(i-13:0/i-21:0); Phosphate; Pyrophosphate; Water

Summary
Cardiolipin (CL) is an important component of the inner mitochondrial membrane where it constitutes about 20% of the total lipid composition. It is essential for the optimal function of numerous enzymes that are involved in mitochondrial energy metabolism. (Wikipedia) Cardiolipin biosynthesis occurs mainly in the mitochondria, but there also exists an alternative synthesis route for CDP-diacylglycerol that takes place in the endoplasmic reticulum. This second route may supplement this pathway. All membrane-localized enzymes are coloured dark green in the image. First, dihydroxyacetone phosphate (or glycerone phosphate) from glycolysis is used by the cytosolic enzyme glycerol-3-phosphate dehydrogenase [NAD(+)] to synthesize sn-glycerol 3-phosphate. Second, the mitochondrial outer membrane enzyme glycerol-3-phosphate acyltransferase esterifies an acyl-group to the sn-1 position of sn-glycerol 3-phosphate to form 1-acyl-sn-glycerol 3-phosphate (lysophosphatidic acid or LPA). Third, the enzyme 1-acyl-sn-glycerol-3-phosphate acyltransferase converts LPA into phosphatidic acid (PA or 1,2-diacyl-sn-glycerol 3-phosphate) by esterifying an acyl-group to the sn-2 position of the glycerol backbone. PA is then transferred to the inner mitochondrial membrane to continue cardiolipin synthesis. Fourth, magnesium-dependent phosphatidate cytidylyltransferase catalyzes the conversion of PA into CDP-diacylglycerol. Fifth, CDP-diacylglycerol--glycerol-3-phosphate 3-phosphatidyltransferase synthesizes phosphatidylglycerophosphate (PGP). Sixth, phosphatidylglycerophosphatase and protein-tyrosine phosphatase dephosphorylates PGP to form phosphatidylglycerol (PG). Last, cardiolipin synthase catalyzes the synthesis of cardiolipin by transferring a phosphatidyl group from a second CDP-diacylglycerol to PG. It requires a divalent metal cation cofactor. Newly synthesized cardiolipins undergo remodeling, a process carried out by the enzyme tafazzin. A mutated tafazzin gene disrupts this post-synthetic remodeling and causes Barth syndrome (BTHS), an X-linked human disease (PMID: 16973164). BTHS patients seem to lack acyl specificity and consequently, many potential cardiolipin species can exist (PMID: 16226238).

References
PMID 16678169, PMID 21173190, PMID 22409430, PMID 18238778, PMID 16460752, PMID 24549054, PMID 7772607, PMID 14702039, PMID 17974005